Gut microbiome atlas model msp_0263: Reactions with no subsystem (part 2 of 3)
Organism: Bifidobacterium adolescentis (metagenomic species pangenome msp_0263)
438 reactions.

- Glycerol-3-phosphate + fa12coa → CoA + 1-anteisoheptadecanoyl-sn-glycerol 3-phosphate in the cytosol. anteisoheptadecanoyl-glycerol-3-phosphate O-acyltransferase (EC 2.3.1.15), no gene assigned.
- fa12coa + 1-anteisoheptadecanoyl-sn-glycerol 3-phosphate → CoA + 1,2-dianteisoheptadecanoyl-sn-glycerol 3-phosphate in the cytosol. anteisoheptadecanoyl-1-acylglycerol-3-phosphate O-acyltransferase (EC 2.3.1.51), no gene assigned.
- Glycerol-3-phosphate + fa1coa → CoA + 1-isotetradecanoyl-sn-glycerol 3-phosphate in the cytosol. isotetradecanoyl-glycerol-3-phosphate O-acyltransferase (EC 2.3.1.15), no gene assigned.
- fa1coa + 1-isotetradecanoyl-sn-glycerol 3-phosphate → CoA + 1,2-diisotetradecanoyl-sn-glycerol 3-phosphate in the cytosol. isotetradecanoyl-1-acylglycerol-3-phosphate O-acyltransferase (EC 2.3.1.51), no gene assigned.
- Glycerol-3-phosphate + fa3coa → CoA + 1-isopentadecanoyl-sn-glycerol 3-phosphate in the cytosol. isopentadecanoyl-glycerol-3-phosphate O-acyltransferase (EC 2.3.1.15), no gene assigned.
- fa3coa + 1-isopentadecanoyl-sn-glycerol 3-phosphate → CoA + 1,2-diisopentadecanoyl-sn-glycerol 3-phosphate in the cytosol. isopentadecanoyl-1-acylglycerol-3-phosphate O-acyltransferase (EC 2.3.1.51), no gene assigned.
- Glycerol-3-phosphate + fa4coa → CoA + 1-anteisopentadecanoyl-sn-glycerol 3-phosphate in the cytosol. anteisopentadecanoyl-glycerol-3-phosphate O-acyltransferase (EC 2.3.1.15), no gene assigned.
- fa4coa + 1-anteisopentadecanoyl-sn-glycerol 3-phosphate → CoA + 1,2-dianteisopentadecanoyl-sn-glycerol 3-phosphate in the cytosol. anteisopentadecanoyl-1-acylglycerol-3-phosphate O-acyltransferase (EC 2.3.1.51), no gene assigned.
- Glycerol-3-phosphate + fa6coa → CoA + 1-isohexadecanoyl-sn-glycerol 3-phosphate in the cytosol. isohexadecanoyl-glycerol-3-phosphate O-acyltransferase (EC 2.3.1.15), no gene assigned.
- fa6coa + 1-isohexadecanoyl-sn-glycerol 3-phosphate → CoA + 1,2-diisohexadecanoyl-sn-glycerol 3-phosphate in the cytosol. isohexadecanoyl-1-acylglycerol-3-phosphate O-acyltransferase (EC 2.3.1.51), no gene assigned.
- ATP + CoA + H+ + ocdca → PPi + AMP + strcoa in the cytosol. fatty-acid-CoA ligase (octadecanoate transport via vectoral Co-A coupling) (EC 6.2.1.3), no gene assigned.
- strcoa + 1-octadecanoyl-sn-glycerol 3-phosphate → CoA + 1,2-dioctadecanoyl-sn-glycerol 3-phosphate in the cytosol. stearoyl-1-acylglycerol-3-phosphate O-acyltransferase (EC 2.3.1.51), no gene assigned.
- ATP + CoA + H+ + hexadecenoate → PPi + AMP + Hexadecenoyl-CoA in the cytosol. fatty-acid-CoA ligase (hexadecenoate transport via vectoral Co-A coupling) (EC 6.2.1.3), no gene assigned.
- Myristoyl-CoA + 1-tetradecanoyl-sn-glycerol 3-phosphate → CoA + 1,2-ditetradecanoyl-sn-glycerol 3-phosphate in the cytosol. myristoyl-1-acylglycerol-3-phosphate O-acyltransferase (EC 2.3.1.51), no gene assigned.
- ATP + CoA + H+ + octadecenoate → PPi + AMP + Octadecenoyl-CoA in the cytosol. fatty-acid-CoA ligase (octadecenoate transport via vectoral Co-A coupling) (EC 6.2.1.3), no gene assigned.
- H2O + 1-tetradec-7-enoyl-sn-glycerol 3-phosphate → H+ + Glycerol-3-phosphate + tetradecenoate in the cytosol. Lysophospholipase L1 (2-acylglycerophosphotidate, n-C14:1) (periplasm) (EC 3.1.1.5), no gene assigned.
- ATP + CoA + H+ + tetradecenoate → PPi + AMP + Tetradecenoyl-CoA in the cytosol. fatty-acid-CoA ligase (tetradecenoate transport via vectoral Co-A coupling) (EC 6.2.1.3), no gene assigned.
- Dodecanoyl-ACP + 1-dodecanoyl-sn-glycerol 3-phosphate → ACP + 1,2-didodecanoyl-sn-glycerol 3-phosphate in the cytosol. 1-tetradecanoyl-sn-glycerol 3-phosphate O-acyltransferase (n-C12:0) (EC 2.3.1.51), no gene assigned.
- H2O + 1-dodecanoyl-sn-glycerol 3-phosphate → H+ + Glycerol-3-phosphate + ddca in the cytosol. Lysophospholipase L1 (2-acylglycerophosphotidate, n-C12:0) (periplasm) (EC 3.1.1.5), no gene assigned.
- ATP + CoA + H+ + ddca → PPi + AMP + Lauroyl-CoA in the cytosol. fatty-acid-CoA ligase (dodecanoate transport via vectoral Co-A coupling) (EC 6.2.1.3), no gene assigned.
- H2O + Glycerone-phosphate → Phosphate + H+ + Glycerone in the cytosol. Glycerone phosphate phosphohydrolase (alkaline optimum) (EC 3.1.3.1), no gene assigned.
- H2O + Acylcholine → Carboxylic acid + H+ + Choline in the cytosol. Acylcholine acylhydrolase (EC 3.1.1.8), no gene assigned.
- 2 S + Dethiobiotin → BIOT + H2S in the cytosol. Dethiobiotin:sulfur sulfurtransferase (EC 2.8.1.6), no gene assigned.
- ATP + H+ + BIOT + Apo-[acetyl-CoA carboxylase] → PPi + AMP + Holo-[acetyl-CoA carboxylase] in the cytosol. Biotin:apo-[acetyl-CoA:carbondioxide ligase (ADP-forming)] ligase (EC 6.3.4.15), no gene assigned.
- H2O + sn-glycero-3-Phospho-1-inositol → Glycerol-3-phosphate + L-Inositol in the cytosol. sn-Glycero-3-phospho-1-inositol glycerophosphohydrolase (EC 3.1.4.44, 3.1.4.46), no gene assigned.
- H2O + S-Ribosylhomocysteine → D-Ribose + Homocysteine in the cytosol. S-(5-deoxy-D-ribos-5-yl)-L-homocysteine homocysteine-lyase (EC 4.4.1.21), no gene assigned.
- H2O + Nebularine ⇌ D-Ribose + Purine in the cytosol. N-D-ribosylpurine ribohydrolase (EC 3.2.2.1), no gene assigned.
- Citrate ⇌ Isocitrate in the cytosol. citrate hydro-lyase (EC 4.2.1.3), no gene assigned.
- ATP + CELB → ADP + cellobiose 6-phoshate in the cytosol. ATP:cellobiose 6-phosphotransferase (EC 2.7.1.85), no gene assigned.
- H2O + Lactose-6-phosphate → Phosphate + H+ + LACT in the cytosol. Lactose 6-phosphate galactohydrolase (EC 3.2.1.23), no gene assigned.
- H2O + LACT → D-Glucose + Galactose in the cytosol. Lactose galactohydrolase (EC 3.2.1.108, 3.2.1.23), no gene assigned.
- D-Glucose ⇌ D-Fructose in the cytosol. xylose isomerase (EC 5.3.1.5), no gene assigned.
- ATP + D-Fructose → ADP + D-fructose-6-phosphate in the cytosol. ATP:D-fructose 6-phosphotransferase (EC 2.7.1.1, 2.7.1.4), no gene assigned.
- Maltose + Maltohexaose ⇌ D-Glucose + Maltoheptaose in the cytosol. Amylomaltase (maltohexaose) (EC 2.4.1.25), no gene assigned.
- ATP + D-Glucose → ADP + beta-D-Glucose 6-phosphate in the cytosol. Glucokinase (EC 2.7.1.2), no gene assigned.
- H2O + alpha-Methyl-D-glucoside ⇌ D-Glucose + Methanol in the cytosol. beta-glucosidase (methyl-alpha-D-glucoside) (EC 3.2.1.21), no gene assigned.
- H2O + beta-Methylglucoside ⇌ D-Glucose + Methanol in the cytosol. beta-glucosidase (EC 3.2.1.21), no gene assigned.
- H2O + Protein glutamate methyl ester ⇌ H+ + Methanol + Protein glutamate in the cytosol. Protein-L-glutamate-O4-methyl-ester acylhydrolase (EC 3.1.1.61), no gene assigned.
- S-Adenosyl-L-methionine + Protein glutamate → S-Adenosyl-homocysteine + Protein glutamate methyl ester in the cytosol. S-Adenosyl-L-methionine:protein-L-glutamate O-methyltransferase (EC 2.1.1.80), no gene assigned.
- beta D-Galactose ⇌ Galactose in the cytosol. aldose-1-epimerase (EC 5.1.3.3), no gene assigned.
- H2O + Brachiose → 2 D-Glucose in the cytosol. Isomaltose 6-alpha-D-glucanohydrolase (EC 3.2.1.10), no gene assigned.
- H2O + N-Acetyl-O-acetylneuraminate → Acetate + H+ + Neu5Ac in the cytosol. N-Acyl-O-acetylneuraminate O-acetylesterase (EC 3.1.1.53), no gene assigned.
- H2O + Pyrimidine 5'-nucleotide → 3 H+ + ribose-5-phosphate + Pyrimidine in the cytosol. Pyrimidine-5'-nucleotide phosphoribo(deoxyribo)hydrolase (EC 3.2.2.10), no gene assigned.
- NADPH + H+ + 5-Dehydroshikimate → NADP + Shikimate in the cytosol. Shikimate:NADP+ 5-oxidoreductase (EC 1.1.1.25), no gene assigned.
- H2O + Allantoin → H+ + Allantoate in the cytosol. Allantoin amidohydrolase (EC 3.5.2.5), no gene assigned.
- H2O + NG,NG-Dimethyl-L-arginine → Citrulline + (CH3)2NH in the cytosol. NG,NG-Dimethyl-L-arginine dimethylamidohydrolase (EC 3.5.3.18), no gene assigned.
- H2O + 3-Lysolecithin → Carboxylic acid + H+ + Glycerophosphocholine in the cytosol. 2-Acyl-sn-glycero-3-phosphocholine acylhydrolase (EC 3.1.1.5), no gene assigned.
- H2O + Oleate → (R)-10-Hydroxystearate in the cytosol. (R)-10-Hydroxystearate 10-hydro-lyase (EC 4.2.1.53), no gene assigned.
- H2O + D-O-Phosphoserine → Phosphate + H+ + D-Serine in the cytosol. D-O-Phosphoserine phosphohydrolase (EC 3.1.3.3), no gene assigned.
- dTDPglucose ⇌ dTDP-galactose in the cytosol. dTDPglucose 4-epimerase (EC 5.1.3.2), no gene assigned.
- 2-Oxo-3-hydroxyisovalerate → ALCTT in the cytosol. 2-Acetolactate methylmutase (EC 5.4.99.3, 1.1.1.86), no gene assigned.
- H+ + ALCTT ⇌ CO2 + ACTN in the cytosol. 2-Acetolactate carboxy-lyase (EC 4.1.1.5), no gene assigned.
- H2O + 3'-Ribonucleotide → Phosphate + H+ + Ribonucleoside in the cytosol. 3'-Ribonucleotide phosphohydrolase (EC 3.1.3.6), no gene assigned.
- H2O + 2',3'-Cyclic nucleotide → Nucleoside 2'-phosphate in the cytosol. Nucleoside-2',3'-cyclic-phosphate 2'-nucleotidohydrolase (EC 3.1.4.37), no gene assigned.
- H2O + 2',3'-Cyclic nucleotide → Nucleoside 3'-phosphate in the cytosol. Nucleoside-2',3'-cyclic-phosphate 3'-nucleotidohydrolase (EC 3.1.4.16), no gene assigned.
- H2O + Galactosylglycerol → Glycerol + Galactose in the cytosol. Galactosylglycerol galactohydrolase (EC 3.2.1.23), no gene assigned.
- NAD + (S,S)-2,3-Butanediol ⇌ NADH + H+ + (S)-Acetoin in the cytosol. (S,S)-Butane-2,3-diol:NAD+ oxidoreductase (EC 1.1.1.76), no gene assigned.
- H2O + Digalactosylceramide → Galactose + Cerebroside in the cytosol. Digalactosylceramide galactohydrolase (EC 3.2.1.22), no gene assigned.
- H2O + N-Acetylmuramoyl-Ala ⇌ L-Alanine + N-Acetyl-D-muramoate in the cytosol. N-Acetylmuramoyl-Ala amidohydrolase (EC 3.5.1.28), no gene assigned.
- H2O + N-Acetylmuramoyl-Ala ⇌ L-Alanine + N-Acetylmuramate in the cytosol. N-Acetylmuramoyl-Ala amidohydrolase (EC 3.5.1.28), no gene assigned.
- H2O + 4-Methylumbelliferyl acetate → Acetate + H+ + Hymecromone in the cytosol. 4-Methylumbelliferyl-acetate acylhydrolase (EC 3.1.1.56), no gene assigned.
- H2O + Globoside → N-Acetyl-D-chondrosamine + Trihexosylceramide in the cytosol. Trihexosylceramide N-acetylhexosaminohydrolase (EC 3.2.1.52), no gene assigned.
- 3-Phospho-D-erythronate ⇌ H2O + Phosphoenol-4-deoxy-3-tetrulosonate in the cytosol. 3-Phospho-D-erythronate hydro-lyase (EC 4.2.1.11), no gene assigned.
- NADP + Phosphate + L-Glutamate1-semialdehyde ⇌ NADPH + L-Glutamyl 1-phosphate in the cytosol. (S)-4-Amino-5-oxopentanoate:NADP+ 5-oxidoreductase (EC 1.2.1.41), no gene assigned.
- H2O + 1-Alkenylglycerophosphocholine → H+ + Glycerophosphocholine + Alkenate in the cytosol. 1-(1-Alkenyl)-sn-glycero-3-phosphocholine acylhydrolase (EC 3.1.1.5), no gene assigned.
- H2O + ATP + Selenomethionine ⇌ Phosphate + PPi + Se-Adenosylselenomethionine in the cytosol. ATP:L-methione S-adenosyltransferase (EC 2.5.1.6), no gene assigned.
- NADPH + H+ + GDP-4-oxo-L-rhamnose → NADP + GDP-L-rhamnose in the cytosol. dTDP-6-deoxy-L-mannose:NADP+ 4-oxidoreductase (EC 1.1.1.133), no gene assigned.
- NAD + 5beta-Cholestane-3alpha,7alpha,26-triol ⇌ NADH + H+ + 3alpha,7alpha-Dihydroxy-5beta-cholestan-26-al in the cytosol. rxn03282 (EC 1.1.1.1), no gene assigned.
- 2 H2O + 4 H+ + Bilirubin-bisglucuronoside → 2 Glucuronate + D-Urobilinogen in the cytosol. Bilirubin beta-diglucuronide glucuronosohydrolase (EC 3.2.1.31), no gene assigned.
- 2 H2O + 6 H+ + Bilirubin-bisglucuronoside + Donor ⇌ 2 Glucuronate + D-Urobilinogen + Oxidized donor in the cytosol. Bilirubin beta-diglucuronide glucuronosohydrolase (EC 1.-.-.-, 3.2.1.31), no gene assigned.
- ATP + NH3 + Undecaprenyl-diphospho-N-acetylmuramoyl--N-acetylglucosamine-L-ala-D-glu-meso-2-6-diaminopimeloyl-D-ala-D-ala → ADP + Phosphate + H+ + Undecaprenyl-diphospho-N-acetylmuramoyl-(N-acetylglucosamine)-L-alanyl-D-glutaminyl-meso-2,6-diaminopimeloyl-D-alanyl-D-alanine in the cytosol. Undecaprenyl-diphospho-N-acetylmuramoyl-(N-acetylglucosamine)- (EC 6.3.1.2), no gene assigned.
- H2O + GA1 → Galactose + GA2 in the cytosol. Gal-beta1->3GalNAc-beta1->4Gal-beta1->4Glc-beta1->1'Cer (EC 3.2.1.23), no gene assigned.
- H2O + GA2 → N-Acetyl-D-chondrosamine + LacCer in the cytosol. beta-D-Galactosyl-1,4-beta-D-glucosylceramide (EC 3.2.1.52), no gene assigned.
- H2O + GQ1 → Neu5Ac + GT1b in the cytosol. Acylneuraminyl hydrolase (EC 3.2.1.18), no gene assigned.
- H2O + GT1b → Neu5Ac + GD1b in the cytosol. rxn03467 (EC 3.2.1.18), no gene assigned.
- trans-3-Chloro-2-propene-1-ol → 2 H+ + 3-Chloroallyl aldehyde in the cytosol. rxn03548 (EC 1.1.1.1), no gene assigned.
- cis-3-Chloro-2-propene-1-ol → 2 H+ + 3-Chloroallyl aldehyde in the cytosol. rxn03549 (EC 1.1.1.1), no gene assigned.
- NADP + (S)-3-Sulfolactate ⇌ NADPH + H+ + 3-Sulfopyruvate in the cytosol. (R)-2-Hydroxyacid:NADP+ oxidoreductase (EC 1.1.1.272), no gene assigned.
- NADPH + H+ + Dehydroferreirin ⇌ NADP + Ferreirin in the cytosol. ferreirin:NADP+ oxidoreductase (EC 1.3.1.45), no gene assigned.
- NADPH + H+ + GDP-4-keto-6-L-deoxygalactose → NADP + GDP-L-fucose in the cytosol. rxn04866 (EC 1.1.1.271), no gene assigned.
- GDP-L-fucose + beta-D-Galactosyl-R ⇌ GDP + alpha-L-Fucosyl-1,2-beta-D-galactosyl-R in the cytosol. GDP-L-fucose:beta-D-galactosyl-R 2-fucosyltransferase (EC 2.4.1.69), no gene assigned.
- NADH + H+ + L-Sorbose → NAD + L-Iditol in the cytosol. L-iditol:NAD+ 2-oxidoreductase (EC 1.1.1.14), no gene assigned.
- NADH + NH3 + Oxaloacetate + H+ → H2O + NAD + L-Aspartate in the cytosol. L-aspartate:NAD+ oxidoreductase (deaminating) (EC 1.4.1.21), no gene assigned.
- NADPH + NH3 + Oxaloacetate + H+ → H2O + NADP + L-Aspartate in the cytosol. L-aspartate:NADP+ oxidoreductase (deaminating) (EC 1.4.1.21), no gene assigned.
- Isopentenyldiphosphate + all trans Decaprenyl diphosphate → PPi + Bactoprenyl diphosphate in the cytosol. di-trans,poly-cis-decaprenyl-diphosphate:isopentenyl-diphosphate (EC 2.5.1.31), no gene assigned.
- Undecaprenyl-diphospho-N-acetylmuramoyl--N-acetylglucosamine-L-ala-D-glu-meso-2-6-diaminopimeloyl-D-ala-D-ala + two linked disacharide pentapeptide murein units (uncrosslinked, middle of chain) ⇌ Bactoprenyl diphosphate + three linked disacharide pentapeptide murein units (uncrosslinked, middle of chain) in the cytosol. murein polymerizing transglycosylase 2 (three linked units), no gene assigned.
- three linked disacharide pentapeptide murein units (uncrosslinked, middle of chain) ⇌ 2 D-Alanine + three disacharide linked murein units (pentapeptide crosslinked tetrapeptide (A2pm->D-ala) tetrapeptide corsslinked tetrapeptide (A2pm->D-ala)) (middle of chain) in the cytosol. murein crosslinking transpeptidase 1A:(A2pm->D-ala) (periplasm), no gene assigned.
- H2O + two disacharide linked murein units, pentapeptide crosslinked tetrapeptide (A2pm->D-ala) (middle of chain) ⇌ D-Alanine + two disacharide linked murein units, tetrapeptide corsslinked tetrapeptide (A2pm->D-ala) (middle of chain) in the cytosol. murein D,D-carboxypeptidase (murein5px4p) (periplasm) (EC 3.4.16.4), no gene assigned.
- H2O + three disacharide linked murein units (pentapeptide crosslinked tetrapeptide (A2pm->D-ala) tetrapeptide corsslinked tetrapeptide (A2pm->D-ala)) (middle of chain) ⇌ D-Alanine + three disacharide linked murein units (tetrapeptide crosslinked tetrapeptide (A2pm->D-ala) & tetrapeptide corsslinked tetrapeptide (A2pm->D-ala)) (middle of chain) in the cytosol. murein D,D-carboxypeptidase (murein5px4px4p) (periplasm) (EC 3.4.16.4), no gene assigned.
- H2O + two linked disacharide pentapeptide murein units (uncrosslinked, middle of chain) ⇌ D-Alanine + two linked disacharide pentapeptide and tetrapeptide murein units (uncrosslinked, middle of chain) in the cytosol. murein D,D-carboxypeptidase (murein5p5p) (periplasm) (EC 3.4.16.4), no gene assigned.
- H2O + two linked disacharide pentapeptide and tetrapeptide murein units (uncrosslinked, middle of chain) ⇌ D-Alanine + two linked disacharide tetrapeptide murein units (uncrosslinked, middle of chain) in the cytosol. murein D,D-carboxypeptidase (murein5p4p) (periplasm) (EC 3.4.16.4), no gene assigned.
- H2O + two linked disacharide pentapeptide and tripeptide murein units (uncrosslinked, middle of chain) ⇌ D-Alanine + two linked disacharide tetrapeptide and tripeptide murein units (uncrosslinked, middle of chain) in the cytosol. murein D,D-carboxypeptidase (murein5p3p) (periplasm) (EC 3.4.16.4), no gene assigned.
- H2O + two linked disacharide tetrapeptide murein units (uncrosslinked, middle of chain) ⇌ D-Alanine + two linked disacharide tetrapeptide and tripeptide murein units (uncrosslinked, middle of chain) in the cytosol. murein L,D-carboxypeptidase (murein4p4p) (periplasm) (EC 3.4.17.13), no gene assigned.
- H2O + two linked disacharide tetrapeptide and tripeptide murein units (uncrosslinked, middle of chain) ⇌ D-Alanine + two linked disacharide tripeptide murein units (uncrosslinked, middle of chain) in the cytosol. murein L,D-carboxypeptidase (murein4p3p) (periplasm) (EC 3.4.17.13), no gene assigned.
- H2O + two disacharide linked murein units, pentapeptide crosslinked tetrapeptide (A2pm->D-ala) (middle of chain) ⇌ two linked disacharide pentapeptide and tetrapeptide murein units (uncrosslinked, middle of chain) in the cytosol. murein D,D-endopeptidase (murein5px4p) (periplasm), no gene assigned.
- H2O + 5'-Ribonucleotide → Phosphate + H+ + Ribonucleoside in the cytosol. 5'-ribonucleotide phosphohydrolase (EC 3.1.3.5), no gene assigned.
- NADPH + H+ + L-Sorbose → NADP + Sorbitol in the cytosol. D-glucitol:NADP+ oxidoreductase (EC 1.1.1.289), no gene assigned.
- H2O + O2 + Prenyl-L-cysteine → H2O2 + L-Cysteine + Prenal in the cytosol. S-prenyl-L-cysteine:oxygen oxidoreductase (EC 1.8.3.5), no gene assigned.
- ATP + CoA + H+ + fa1 → PPi + AMP + fa1coa in the cytosol. FACOAL140(ISO) (EC 6.2.1.3), no gene assigned.
- ATP + CoA + H+ + fa4 → PPi + AMP + fa4coa in the cytosol. FACOAL150(anteiso) (EC 6.2.1.3), no gene assigned.
- ATP + CoA + H+ + fa3 → PPi + AMP + fa3coa in the cytosol. FACOAL150(ISO) (EC 6.2.1.3), no gene assigned.
- ATP + CoA + H+ + fa6 → PPi + AMP + fa6coa in the cytosol. FACOAL160(ISO) (EC 6.2.1.3), no gene assigned.
- ATP + CoA + H+ + fa12 → PPi + AMP + fa12coa in the cytosol. FACOAL170(anteiso) (EC 6.2.1.3), no gene assigned.
- ATP + CoA + H+ + fa11 → PPi + AMP + fa11coa in the cytosol. FACOAL170(ISO) (EC 6.2.1.3), no gene assigned.
- H2S2O3 + O-Acetyl-L-serine + trdrd → Acetate + Sulfite + L-Cysteine + trdox in the cytosol. cysteine synthase (Thiosulfate) (EC 4.2.99.8, 2.5.1.47, 2.5.1.49), no gene assigned.
- H2O2 + 2 Cl- + 2 RH ⇌ 2 H2O + 2 RCl in the cytosol. Chloride:hydrogen-peroxide oxidoreductase (EC 1.11.1.10), no gene assigned.
- H2O2 + Cl- + RH ⇌ 2 H2O + RCl in the cytosol. chloride:hydrogen-peroxide oxidoreductase (EC 1.11.1.10), no gene assigned.
- NADH + NH3 + 2-Oxo acid → H2O + NAD + alpha-Amino acid in the cytosol. rxn05778 (EC 1.4.1.1, 1.4.1.2, 1.4.1.3, 1.4.1.4, 1.4.1.5, 1.4.1.7, 1.4.1.8, 1.4.1.9, 1.4.1.10, 1.4.1.12, 1.4.1.15, 1.4.1.19, 1.4.1.20), no gene assigned.
- NADPH + NH3 + 2-Oxo acid → H2O + NADP + alpha-Amino acid in the cytosol. rxn05779 (EC 1.4.1.1, 1.4.1.2, 1.4.1.3, 1.4.1.4, 1.4.1.5, 1.4.1.7, 1.4.1.8, 1.4.1.9, 1.4.1.10, 1.4.1.12, 1.4.1.15, 1.4.1.19, 1.4.1.20), no gene assigned.
- ATP + 3 H+ + RNA ⇌ PPi + AMP + RNA(circular) in the cytosol. (Ribonucleotide)n:(Ribonucleotide)m ligase(AMP-forming) (EC 6.5.1.3), no gene assigned.
- H2O + 3-Acylpyruvate → Pyruvate + Carboxylic acid + H+ in the cytosol. 3-Acylpyruvate acylhydrolase (EC 3.7.1.5), no gene assigned.
- NADH + H+ + Ketone → NAD + Secondary alcohol in the cytosol. Secondary_alcohol:NAD+ oxidoreductase (EC 1.1.1.1), no gene assigned.
- H2O + Phosphate monoester → Phosphate + Alcohol + H+ in the cytosol. Orthophosphoric-monoester phosphohydrolase (alkaline optimum) (EC 3.1.3.1, 3.1.3.2), no gene assigned.
- H2O + Carboxylic ester → Carboxylic acid + Alcohol + H+ in the cytosol. Carboxylic-ester hydrolase (EC 3.1.1.1), no gene assigned.
- 2 S-Adenosyl-L-methionine + S + Dethiobiotin → 2 L-Methionine + BIOT + 2 5'-Deoxyadenosine in the cytosol. Dethiobiotin:sulfur sulfurtransferase (EC 2.8.1.6), no gene assigned.
- S-Adenosyl-L-methionine + Dihydroflavodoxin + [Formate C-acetyltransferase]-glycine ⇌ L-Methionine + 5'-Deoxyadenosine + Flavodoxin semiquinone + [Formate C-acetyltransferase]-glycin-2-yl radical in the cytosol. Formate acetyltransferase-glycine (EC 1.97.1.4), no gene assigned.
- 2 NADH + H+ + L-Histidine → H2O + 2 NAD + L-Histidinal in the cytosol. L-Histidinal:NAD+ oxidoreductase (EC 1.1.1.23), no gene assigned.
- 2 H2O + Lecithin → 2 Carboxylic acid + 2 H+ + Glycerophosphocholine in the cytosol. 2-Lysophosphatidylcholine acylhydrolase (EC 3.1.1.5), no gene assigned.
- (2R,3S)-2,3-Dimethylmalate → Pyruvate + Propionate in the cytosol. 2,3-Dimethylmalate pyruvate-lyase (EC 4.1.3.32), no gene assigned.
- H2O + Triglyceride → Carboxylic acid + H+ + 1,2-Diacyl-sn-glycerol in the cytosol. triacylglycerol acylhydrolase (EC 3.1.1.3, 3.1.1.34, 3.1.1.79), no gene assigned.
- H2O + 1,2-Diacyl-sn-glycerol → Carboxylic acid + H+ + 2-Glyceride in the cytosol. 1,2-Diacyl-sn-glycerol acylhydrolase (EC 3.1.1.3), no gene assigned.
- NADH + H+ + trans-2,3-Dehydroacyl-[acyl-carrier protein] → NAD + Acyl-[acyl-carrier protein] in the cytosol. acyl-[acyl-carrier-protein]:NAD+ oxidoreductase (EC 1.3.1.9), no gene assigned.
- S-Adenosyl-L-methionine + DNA adenine → S-Adenosyl-homocysteine + H+ + DNA 6-methylaminopurine in the cytosol. rxn06285 (EC 2.1.1.72), no gene assigned.
- S-Adenosyl-L-methionine + DNA cytosine → S-Adenosyl-homocysteine + H+ + DNA N4-methylcytosine in the cytosol. S-Adenosyl-L-methionine:DNA-cytosine N-methyltransferase (EC 2.1.1.113), no gene assigned.
- tRNA uridine → tRNA pseudouridine in the cytosol. tRNA-uridine uracilmutase (EC 5.4.99.12), no gene assigned.
- H2O + alpha-L-Fucoside → Alcohol + L-Fucose in the cytosol. alpha-L-fucoside fucohydrolase (EC 3.2.1.51), no gene assigned.
- H2O + ADP-D-ribosyl-[dinitrogen reductase] ⇌ ADP-D-ribose + [Dinitrogen reductase] in the cytosol. ADP-D-ribosyl-[dinitrogen reductase] ADPribosylhydrolase (EC 3.2.2.24), no gene assigned.
- ATP + [L-Glutamate:ammonia ligase (ADP-forming)] → PPi + Adenylyl-[L-glutamate:ammonia ligase (ADP-forming)] in the cytosol. ATP:[L-glutamate:ammonia ligase (ADP-forming)] adenylyltransferase (EC 2.7.7.42), no gene assigned.
- H2O + GM3 → Neu5Ac + LacCer in the cytosol. rxn06394 (EC 3.2.1.18), no gene assigned.
- Base Q + tRNA guanine → H+ + Guanine + tRNA queuine in the cytosol. tRNA-guanine:queuine tRNA-ribosyltransferase (EC 2.4.2.29), no gene assigned.
- H2O + Monoamide of a dicarboxylic acid → NH3 + Dicarboxylate in the cytosol. Monoamide of a dicarboxylic acid amidohydrolase (EC 3.5.1.3), no gene assigned.
- H2O + (S)-2-Haloacid ⇌ 2 H+ + Halide + (R)-2-Hydroxyacid in the cytosol. (S)-2-haloacid halidohydrolase (EC 3.8.1.2, 3.8.1.10), no gene assigned.
- UDP-glucose + (Glycerophosphate)n ⇌ UDP + alpha-D-Glucosylpoly(glycerol phosphate) in the cytosol. UDPglucose:poly(glycerol-phosphate) alpha-D-glucosyltransferase (EC 2.4.1.52), no gene assigned.
- H2O + S-(2-Hydroxyacyl)glutathione → GSH + 2-Hydroxy carboxylate in the cytosol. S-(2-Hydroxyacyl)glutathione hydrolase (EC 3.1.2.6), no gene assigned.
- H2O + N-Substituted aminoacyl-tRNA → H+ + tRNA + N-Substituted amino acid in the cytosol. Aminoacyl-tRNA aminoacylhydrolase (EC 3.1.1.29), no gene assigned.
- Ribonucleoside triphosphate + trdrd → H2O + 2'-Deoxyribonucleoside triphosphate + trdox in the cytosol. 2'-Deoxyribonucleoside triphosphate:oxydized-thioredoxin (EC 1.17.4.2), no gene assigned.
- ATP + H2CO3 + Holo-[carboxylase] ⇌ ADP + Phosphate + H+ + Carboxybiotin-carboxyl-carrier protein in the cytosol. biotin-carboxyl-carrier-protein:carbon-dioxide ligase (ADP-forming) (EC 6.3.4.14), no gene assigned.
- H2O + DGDG → Galactose + MGDG in the cytosol. Digalactosyl-diacylglycerol galactohydrolase (EC 3.2.1.22), no gene assigned.
- UDP-N-acetylglucosamine + N-Acetyl-D-glucosaminyldiphosphodolichol ⇌ UDP + Chitobiosyldiphosphodolichol in the cytosol. UDP-N-acetyl-D-glucosamine:N-acetyl-D-glucosaminyl diphosphodolichol (EC 2.4.1.141), no gene assigned.
- H2O + GD1a → Neu5Ac + GM1 in the cytosol. rxn06760 (EC 3.2.1.18), no gene assigned.
- H2O + GM1 → Galactose + GM2 in the cytosol. D-Galactosyl-N-acetyl-D-galactosaminyl-(N-acetylneuraminyl)-D- (EC 3.2.1.23), no gene assigned.
- H2O + GM2 → Neu5Ac + GA2 in the cytosol. rxn06752 (EC 3.2.1.18), no gene assigned.
- H2O + Cyanoglycoside → D-Glucose + Cyanohydrin in the cytosol. Cyanoglycoside glucohydrolase (EC 3.2.1.21), no gene assigned.
- cis-3-Chloro-2-propene-1-ol → 2 H+ + cis-3-Chloroallyl aldehyde in the cytosol. rxn06889 (EC 1.1.1.1), no gene assigned.
- H2O + Formyl-L-methionyl peptide ⇌ Formate + H+ + Methionyl peptide in the cytosol. Formyl-L-methionyl peptide amidohydrolase (EC 3.5.1.88), no gene assigned.
- 2 H+ + O2- + Reduced rubredoxin ⇌ H2O2 + Oxidized rubredoxin in the cytosol. rubredoxin:superoxide oxidoreductase (EC 1.15.1.2), no gene assigned.
- H2O + Amide → NH3 + Carboxylic acid in the cytosol. rxn07056 (EC 3.5.1.1, 3.5.1.2, 3.5.1.3, 3.5.1.4, 3.5.1.5, 3.5.1.6, 3.5.1.12, 3.5.1.19, 3.5.1.20, 3.5.1.29, 3.5.1.30, 3.5.1.35, 3.5.1.38, 3.5.1.42, 3.5.1.43, 3.5.1.44), no gene assigned.
- NH3 + Amide → H2O + H+ + Amidines in the cytosol. rxn07059 (EC 3.5.3.5, 3.5.3.6, 3.5.3.9, 3.5.3.12, 3.5.3.13), no gene assigned.
- UDPglucuronate + N-Acetyl-beta-D-galactosaminyl-(1->4)-beta-D- glucuronosylproteoglycan ⇌ UDP + beta-D-Glucuronosyl-(1->3)-N-acetyl-beta-D-galactosaminyl-(1->4)- beta-D-glucuronosylproteoglycan in the cytosol. alpha-D-glucuronate:N-acetyl-beta-D-galactosaminyl-(1->4)-beta-D- (EC 2.4.1.226), no gene assigned.
- NADH + H+ + Chinone → NAD + Quinol in the cytosol. NADH:quinone oxidoreductase (EC 1.6.5.2), no gene assigned.
- NADPH + H+ + 3-oxo-cis-dodec-5-enoyl-[acyl-carrier protein] → NADP + (R)-3-hydroxy-cis-dodec-5-enoyl-[acyl-carrier protein] in the cytosol. 3-oxoacyl-[acyl-carrier-protein] reductase (n-C12:1) (EC 1.1.1.100), no gene assigned.
- NADPH + H+ + 3-oxo-cis-myristol-7-eoyl-[acyl-carrier protein] → NADP + (R)-3-hydroxy-cis-myristol-7-eoyl-[acyl-carrier protein] in the cytosol. 3-oxoacyl-[acyl-carrier-protein] reductase (n-C14:1) (EC 1.1.1.100), no gene assigned.
- NADPH + H+ + 3-oxo-cis-palm-9-eoyl-[acyl-carrier protein] → NADP + (R)-3-hydroxy-cis-palm-9-eoyl-[acyl-carrier protein] in the cytosol. 3-oxoacyl-[acyl-carrier-protein] reductase (n-C16:1) (EC 1.1.1.100), no gene assigned.
- NADPH + H+ + 3-Oxooctadecanoyl-[acyl-carrier protein] → NADP + R-3-Hydroxyoctadecanoyl-acyl-carrierprotein- in the cytosol. 3-oxoacyl-[acyl-carrier-protein] reductase (n-C18:0) (EC 1.1.1.100), no gene assigned.
- NADPH + H+ + 3-oxo-cis-vacc-11-enoyl-[acyl-carrier protein] → NADP + (R)-3-hydroxy-cis-vacc-11-enoyl-[acyl-carrier protein] in the cytosol. 3-oxoacyl-[acyl-carrier-protein] reductase (n-C18:1) (EC 1.1.1.100), no gene assigned.
- NADPH + H+ + Acetoacetyl-ACP → NADP + (R)-3-Hydroxyacyl-[acyl-carrier protein] in the cytosol. 3-oxoacyl-[acyl-carrier-protein] reductase (n-C4:0) (EC 1.1.1.100), no gene assigned.